Ribosome - Shigella flexneri 301 (serotype 2a)
KEGG pathway sfl03010
Organism: Shigella flexneri 301 (serotype 2a) (Prokaryotes > Bacteria > Enterobacteria > Shigella)
Projected from a reference pathway through KEGG orthologs, so not all of it need apply to this organism.
Class: Genetic Information Processing > Translation

## Genes
  rpsA (SF0907): 30S ribosomal protein S1 [K02945]
  rpsB (SF0159): 30S ribosomal protein S2 [K02967]
  rpsC (SF3346): 30S ribosomal protein S3 [K02982]
  rpsD (SF3328): 30S ribosomal protein S4 [K02986]
  rpsE (SF3335): 30S ribosomal protein S5 [K02988]
  rpsF (SF4354): 30S ribosomal protein S6 [K02990]
  rpsG (SF3359): 30S ribosomal protein S7 [K02992]
  rpsH (SF3338): 30S ribosomal protein S8 [K02994]
  rpsI (SF3270): 30S ribosomal protein S9 [K02996]
  rpsJ (SF3353): 30S ribosomal protein S10 [K02946]
  rpsK (SF3329): 30S ribosomal protein S11 [K02948]
  rpsL (SF3360): 30S ribosomal protein S12 [K02950]
  rpsM (SF3330): 30S ribosomal protein S13 [K02952]
  rpsN (SF3339): 30S ribosomal protein S14 [K02954]
  rpsO (SF3206): 30S ribosomal protein S15 [K02956]
  rpsP (SF2669): 30S ribosomal protein S16 [K02959]
  rpsQ (SF3343): 30S ribosomal protein S17 [K02961]
  rpsR (SF4355): 30S ribosomal protein S18 [K02963]
  rpsS (SF3348): 30S ribosomal protein S19 [K02965]
  rpsT (SF0020): 30S ribosomal protein S20 [K02968]
  rpsU (SF3106): 30S ribosomal protein S21 [K02970]
  rplA (SF4057): 50S ribosomal protein L1 [K02863]
  rplB (SF3349): 50S ribosomal protein L2 [K02886]
  rplC (SF3352): 50S ribosomal protein L3 [K02906]
  rplD (SF3351): 50S ribosomal protein L4 [K02926]
  rplE (SF3340): 50S ribosomal protein L5 [K02931]
  rplF (SF3337): 50S ribosomal protein L6 [K02933]
  rplL (SF4059): 50S ribosomal protein L7/L12 [K02935]
  rplI (SF4356): 50S ribosomal protein L9 [K02939]
  rplJ (SF4058): 50S ribosomal protein L10 [K02864]
  rplK (SF4056): 50S ribosomal protein L11 [K02867]
  rplM (SF3271): 50S ribosomal protein L13 [K02871]
  rplN (SF3342): 50S ribosomal protein L14 [K02874]
  rplO (SF3333): 50S ribosomal protein L15 [K02876]
  rplP (SF3345): 50S ribosomal protein L16 [K02878]
  rplQ (SF3326): 50S ribosomal protein L17 [K02879]
  rplR (SF3336): 50S ribosomal protein L18 [K02881]
  rplS (SF2666): 50S ribosomal protein L19 [K02884]
  rplT (SF1515): 50S ribosomal protein L20 [K02887]
  rplU (SF3226): 50S ribosomal protein L21 [K02888]
  rplV (SF3347): 50S ribosomal protein L22 [K02890]
  rplW (SF3350): 50S ribosomal protein L23 [K02892]
  rplX (SF3341): 50S ribosomal protein L24 [K02895]
  rplY (SF2272): 50S ribosomal protein L25 [K02897]
  rpmA (SF3225): 50S ribosomal protein L27 [K02899]
  rpmB (SF3676): 50S ribosomal protein L28 [K02902]
  rpmC (SF3344): 50S ribosomal protein L29 [K02904]
  rpmD (SF3334): 50S ribosomal protein L30 [K02907]
  rpmE (SF4014): 50S ribosomal protein L31 [K02909]
  rpmF (SF1093): 50S ribosomal protein L32 [K02911]
  rpmG (SF3675): 50S ribosomal protein L33 [K02913]
  rpmH (SF3761): 50S ribosomal protein L34 [K02914]
  rpmI (SF1514): 50S ribosomal protein L35 [K02916]
  rpmJ (SF3331): 50S ribosomal protein L36 [K02919]
  rrsH (SF4435): 16S ribosomal RNA [K01977]
  rrsG (SF4497): 16S ribosomal RNA [K01977]
  rrsD (SF4516): 16S ribosomal RNA [K01977]
  rrsC (SF4519): 16S ribosomal RNA [K01977]
  rrsA (SF4529): 16S ribosomal RNA [K01977]
  rrsB (SF4533): 16S ribosomal RNA [K01977]
  rrsE (SF4541): 16S ribosomal RNA [K01977]
  rrlH (SF4439): 23S ribosomal RNA [K01980]
  rrlG (SF4494): 23S ribosomal RNA [K01980]
  rrlD (SF4514): 23S ribosomal RNA [K01980]
  rrlC (SF4521): 23S ribosomal RNA [K01980]
  rrlA (SF4531): 23S ribosomal RNA [K01980]
  rrlB (SF4535): 23S ribosomal RNA [K01980]
  rrlE (SF4543): 23S ribosomal RNA [K01980]
  rrfH (SF4440): 5S ribosomal RNA [K01985]
  rrfG (SF4493): 5S ribosomal RNA [K01985]
  rrfF (SF4511): 5S ribosomal RNA [K01985]
  rrfD (SF4513): 5S ribosomal RNA [K01985]
  rrfC (SF4522): 5S ribosomal RNA [K01985]
  rrfA (SF4532): 5S ribosomal RNA [K01985]
  rrfB (SF4536): 5S ribosomal RNA [K01985]
  rrfE (SF4544): 5S ribosomal RNA [K01985]
